Transport, Inner Membrane in an organism or community that the file does not name (part 2 of 2)
Subsystem of Caulo (uditakankananonononono/mega27-02-virtual-cell), a genome-scale metabolic model of an organism or community that the file does not name. It holds 232 reactions and 91 genes.
The model file names no subsystems; reactions are grouped by the subsystem or pathway that their identifiers have in BiGG, VMH, KEGG or MetaCyc, so a group may be only a fragment of its pathway.

- M-Xylene [periplasm] ⇌ M-Xylene [cytosol]. Passive diffusion, no gene assigned.
- H+ [periplasm] + Nicotinate [periplasm] → H+ [cytosol] + Nicotinate [cytosol]. Nicotinic acid transport via proton symport  periplasm, encoded by CCNA_02439.
- H+ [periplasm] + Potassium [periplasm] + Nickel [cytosol] → H+ [cytosol] + Potassium [cytosol] + Nickel [periplasm]. Nickel transport out via antiport (periplasm), encoded by CCNA_00305 or CCNA_01261 or (CCNA_03218 and CCNA_03301).
- ATP [cytosol] + H2O [cytosol] + Nitrate [periplasm] → ADP [cytosol] + H+ [cytosol] + Nitrate [cytosol] + Phosphate [cytosol]. Nitrate transport via ABC system (periplasm) (EC 3.6.3.26), encoded by CCNA_01907 or (CCNA_00645 and CCNA_00647) or (CCNA_00647 and CCNA_01909) or (CCNA_00645 and CCNA_00646 and CCNA_00647) or (CCNA_00645 and CCNA_00647 and CCNA_01907) or (CCNA_00646 and CCNA_00647 and CCNA_01909) or (CCNA_00647 and CCNA_01907 and CCNA_01909) or (CCNA_00645 and CCNA_00646 and CCNA_00647 and CCNA_01907) or (CCNA_00646 and CCNA_00647 and CCNA_01907 and CCNA_01909).
- H+ [periplasm] + Nitrate [periplasm] → H+ [cytosol] + Nitrate [cytosol]. Nitrate transport in via proton symport (periplasm), encoded by CCNA_00650.
- 2 H+ [periplasm] + Oxaloacetate [periplasm] → 2 H+ [cytosol] + Oxaloacetate [cytosol]. Oxaloacetate transport via proton symport 2 H  periplasm, encoded by CCNA_00664.
- 2 H+ [periplasm] + Orotate [periplasm] → 2 H+ [cytosol] + Orotate [cytosol]. Orotate transport via proton symport (2 H) (periplasm), encoded by CCNA_00664.
- ATP [cytosol] + H2O [cytosol] + 1,2-didodecanoyl-sn-glycerol 3-phosphate [cytosol] → ADP [cytosol] + H+ [cytosol] + 1,2-didodecanoyl-sn-glycerol 3-phosphate [periplasm] + Phosphate [cytosol]. Phosphatidate transport via ABC system (n-C12:0, periplasm), encoded by CCNA_00307.
- ATP [cytosol] + H2O [cytosol] + 1,2-ditetradecanoyl-sn-glycerol 3-phosphate [cytosol] → ADP [cytosol] + H+ [cytosol] + 1,2-ditetradecanoyl-sn-glycerol 3-phosphate [periplasm] + Phosphate [cytosol]. Phosphatidate transport via ABC system (n-C14:0, periplasm), encoded by CCNA_00307.
- ATP [cytosol] + H2O [cytosol] + 1,2-ditetradec-7-enoyl-sn-glycerol 3-phosphate [cytosol] → ADP [cytosol] + H+ [cytosol] + 1,2-ditetradec-7-enoyl-sn-glycerol 3-phosphate [periplasm] + Phosphate [cytosol]. Phosphatidate transport via ABC system (n-C14:1, periplasm), encoded by CCNA_00307.
- ATP [cytosol] + H2O [cytosol] + 1,2-dihexadecanoyl-sn-glycerol 3-phosphate [cytosol] → ADP [cytosol] + H+ [cytosol] + 1,2-dihexadecanoyl-sn-glycerol 3-phosphate [periplasm] + Phosphate [cytosol]. Phosphatidate transport via ABC system (n-C16:0, periplasm), encoded by CCNA_00307.
- ATP [cytosol] + H2O [cytosol] + 1,2-dihexadec-9-enoyl-sn-glycerol 3-phosphate [cytosol] → ADP [cytosol] + H+ [cytosol] + 1,2-dihexadec-9-enoyl-sn-glycerol 3-phosphate [periplasm] + Phosphate [cytosol]. Phosphatidate transport via ABC system (n-C16:1, periplasm), encoded by CCNA_00307.
- ATP [cytosol] + H2O [cytosol] + 1,2-dioctadecanoyl-sn-glycerol 3-phosphate [cytosol] → ADP [cytosol] + H+ [cytosol] + 1,2-dioctadecanoyl-sn-glycerol 3-phosphate [periplasm] + Phosphate [cytosol]. Phosphatidate transport via ABC system (n-C18:0, periplasm), encoded by CCNA_00307.
- ATP [cytosol] + H2O [cytosol] + 1,2-dioctadec-11-enoyl-sn-glycerol 3-phosphate [cytosol] → ADP [cytosol] + H+ [cytosol] + 1,2-dioctadec-11-enoyl-sn-glycerol 3-phosphate [periplasm] + Phosphate [cytosol]. Phosphatidate transport via ABC system (n-C18:1, periplasm), encoded by CCNA_00307.
- ATP [cytosol] + H2O [cytosol] + Phosphatidylethanolamine (didodecanoyl, n-C12:0) [cytosol] → ADP [cytosol] + H+ [cytosol] + Phosphatidylethanolamine (didodecanoyl, n-C12:0) [periplasm] + Phosphate [cytosol]. Phosphatidylethanolamine transport via ABC system (n-C12:0, periplasm), encoded by CCNA_00307.
- ATP [cytosol] + H2O [cytosol] + Phosphatidylethanolamine (ditetradecanoyl, n-C14:0) [cytosol] → ADP [cytosol] + H+ [cytosol] + Phosphatidylethanolamine (ditetradecanoyl, n-C14:0) [periplasm] + Phosphate [cytosol]. Phosphatidylethanolamine transport via ABC system (n-C14:0, periplasm), encoded by CCNA_00307.
- ATP [cytosol] + H2O [cytosol] + Phosphatidylethanolamine (ditetradec-7-enoyl, n-C14:1) [cytosol] → ADP [cytosol] + H+ [cytosol] + Phosphatidylethanolamine (ditetradec-7-enoyl, n-C14:1) [periplasm] + Phosphate [cytosol]. Phosphatidylethanolamine transport via ABC system (n-C14:1, periplasm), encoded by CCNA_00307.
- ATP [cytosol] + H2O [cytosol] + Phosphatidylethanolamine (dihexadec-9enoyl, n-C16:1) [cytosol] → ADP [cytosol] + H+ [cytosol] + Phosphatidylethanolamine (dihexadec-9enoyl, n-C16:1) [periplasm] + Phosphate [cytosol]. Phosphatidylethanolamine transport via ABC system (n-C16:1, periplasm), encoded by CCNA_00307.
- ATP [cytosol] + H2O [cytosol] + Phosphatidylethanolamine (dioctadec-11-enoyl, n-C18:1) [cytosol] → ADP [cytosol] + H+ [cytosol] + Phosphatidylethanolamine (dioctadec-11-enoyl, n-C18:1) [periplasm] + Phosphate [cytosol]. Phosphatidylethanolamine transport via ABC system (n-C18:1, periplasm), encoded by CCNA_00307.
- ATP [cytosol] + H2O [cytosol] + Phosphatidylglycerol (didodecanoyl, n-C12:0) [cytosol] → ADP [cytosol] + H+ [cytosol] + Phosphatidylglycerol (didodecanoyl, n-C12:0) [periplasm] + Phosphate [cytosol]. Phosphatidylglycerol transport via ABC system (n-C12:0, periplasm), encoded by CCNA_00307.
- ATP [cytosol] + H2O [cytosol] + Phosphatidylglycerol (ditetradecanoyl, n-C14:0) [cytosol] → ADP [cytosol] + H+ [cytosol] + Phosphatidylglycerol (ditetradecanoyl, n-C14:0) [periplasm] + Phosphate [cytosol]. Phosphatidylglycerol transport via ABC system (n-C14:0, periplasm), encoded by CCNA_00307.
- ATP [cytosol] + H2O [cytosol] + Phosphatidylglycerol (ditetradec-7-enoyl, n-C14:1) [cytosol] → ADP [cytosol] + H+ [cytosol] + Phosphatidylglycerol (ditetradec-7-enoyl, n-C14:1) [periplasm] + Phosphate [cytosol]. Phosphatidylglycerol transport via ABC system (n-C14:1, periplasm), encoded by CCNA_00307.
- ATP [cytosol] + H2O [cytosol] + Phosphatidylglycerol (dihexadecanoyl, n-C16:0) [cytosol] → ADP [cytosol] + H+ [cytosol] + Phosphatidylglycerol (dihexadecanoyl, n-C16:0) [periplasm] + Phosphate [cytosol]. Phosphatidylglycerol transport via ABC system (n-C16:0, periplasm), encoded by CCNA_00307.
- ATP [cytosol] + H2O [cytosol] + Phosphatidylglycerol (dihexadec-9-enoyl, n-C16:1) [cytosol] → ADP [cytosol] + H+ [cytosol] + Phosphatidylglycerol (dihexadec-9-enoyl, n-C16:1) [periplasm] + Phosphate [cytosol]. Phosphatidylglycerol transport via ABC system (n-C16:1, periplasm), encoded by CCNA_00307.
- ATP [cytosol] + H2O [cytosol] + Phosphatidylglycerol (dioctadecanoyl, n-C18:0) [cytosol] → ADP [cytosol] + H+ [cytosol] + Phosphatidylglycerol (dioctadecanoyl, n-C18:0) [periplasm] + Phosphate [cytosol]. Phosphatidylglycerol transport via ABC system (n-C18:0, periplasm), encoded by CCNA_00307.
- ATP [cytosol] + H2O [cytosol] + Phosphatidylglycerol (dioctadec-11-enoyl, n-C18:1) [cytosol] → ADP [cytosol] + H+ [cytosol] + Phosphatidylglycerol (dioctadec-11-enoyl, n-C18:1) [periplasm] + Phosphate [cytosol]. Phosphatidylglycerol transport via ABC system (n-C18:1, periplasm), encoded by CCNA_00307.
- ATP [cytosol] + H2O [cytosol] + Phosphatidylglycerophosphate (didodecanoyl, n-C12:0) [cytosol] → ADP [cytosol] + H+ [cytosol] + Phosphatidylglycerophosphate (didodecanoyl, n-C12:0) [periplasm] + Phosphate [cytosol]. Phosphatidylglycerophosphate transport via ABC system (n-C12:0, periplasm), encoded by CCNA_00307.
- ATP [cytosol] + H2O [cytosol] + Phosphatidylglycerophosphate (ditetradecanoyl, n-C14:0) [cytosol] → ADP [cytosol] + H+ [cytosol] + Phosphatidylglycerophosphate (ditetradecanoyl, n-C14:0) [periplasm] + Phosphate [cytosol]. Phosphatidylglycerophosphate transport via ABC system (n-C14:0, periplasm), encoded by CCNA_00307.
- ATP [cytosol] + H2O [cytosol] + Phosphatidylglycerophosphate (ditetradec-7-enoyl, n-C14:1) [cytosol] → ADP [cytosol] + H+ [cytosol] + Phosphatidylglycerophosphate (ditetradec-7-enoyl, n-C14:1) [periplasm] + Phosphate [cytosol]. Phosphatidylglycerophosphate transport via ABC system (n-C14:1, periplasm), encoded by CCNA_00307.
- ATP [cytosol] + H2O [cytosol] + Phosphatidylglycerophosphate (dihexadecanoyl, n-C16:0) [cytosol] → ADP [cytosol] + H+ [cytosol] + Phosphatidylglycerophosphate (dihexadecanoyl, n-C16:0) [periplasm] + Phosphate [cytosol]. Phosphatidylglycerophosphate transport via ABC system (n-C16:0, periplasm), encoded by CCNA_00307.
- ATP [cytosol] + H2O [cytosol] + Phosphatidylglycerophosphate (dihexadec-9-enoyl, n-C16:1) [cytosol] → ADP [cytosol] + H+ [cytosol] + Phosphatidylglycerophosphate (dihexadec-9-enoyl, n-C16:1) [periplasm] + Phosphate [cytosol]. Phosphatidylglycerophosphate transport via ABC system (n-C16:1, periplasm), encoded by CCNA_00307.
- ATP [cytosol] + H2O [cytosol] + Phosphatidylglycerophosphate (dioctadecanoyl, n-C18:0) [cytosol] → ADP [cytosol] + H+ [cytosol] + Phosphatidylglycerophosphate (dioctadecanoyl, n-C18:0) [periplasm] + Phosphate [cytosol]. Phosphatidylglycerophosphate transport via ABC system (n-C18:0, periplasm), encoded by CCNA_00307.
- ATP [cytosol] + H2O [cytosol] + Phosphatidylglycerophosphate (dioctadec-11-enoyl, n-C18:1) [cytosol] → ADP [cytosol] + H+ [cytosol] + Phosphatidylglycerophosphate (dioctadec-11-enoyl, n-C18:1) [periplasm] + Phosphate [cytosol]. Phosphatidylglycerophosphate transport via ABC system (n-C18:1, periplasm), encoded by CCNA_00307.
- H2O [cytosol] + Diphosphate [cytosol] → H+ [periplasm] + 2 Phosphate [cytosol]. Inorganic diphosphatase (one proton translocation) (periplasm) (EC 3.6.1.1), encoded by CCNA_01425.
- H+ [periplasm] + Propionate (n-C3:0) [periplasm] → H+ [cytosol] + Propionate (n-C3:0) [cytosol]. H+/Propionate symporter (periplasm), no gene assigned.
- ATP [cytosol] + H2O [cytosol] + L-Prolinylglycine [periplasm] → ADP [cytosol] + H+ [cytosol] + Phosphate [cytosol] + L-Prolinylglycine [cytosol]. L-Prolinylglycine (Pro-Gly) transport via ABC system (periplasm), no gene assigned.
- H+ [periplasm] + L-Proline [periplasm] → H+ [cytosol] + L-Proline [cytosol]. L-proline reversible transport via proton symport (periplasm), encoded by CCNA_01031.
- ATP [cytosol] + H2O [cytosol] + Putrescine [periplasm] → ADP [cytosol] + H+ [cytosol] + Phosphate [cytosol] + Putrescine [cytosol]. Putrescine transport via ABC system (periplasm) (EC 3.6.3.31), encoded by CCNA_01907 or CCNA_03235 or (CCNA_03235 and CCNA_03238) or (CCNA_03236 and CCNA_03238).
- H+ [periplasm] + Pyruvate [periplasm] → H+ [cytosol] + Pyruvate [cytosol]. Pyruvate reversible transport via proton symport (periplasm), no gene assigned.
- P-methyltoluene [periplasm] → P-methyltoluene [cytosol]. P methyltoluene passive diffusion, no gene assigned.
- Quinate [periplasm] ⇌ Quinate [cytosol]. Quinate transport (periplasm), no gene assigned.
- H+ [periplasm] + Quinate [periplasm] → H+ [cytosol] + Quinate [cytosol]. Quinateproton symport transport, encoded by CCNA_01031.
- 3 hydroxydecanoic acid [periplasm] ⇌ 3 hydroxydecanoic acid [cytosol]. R 3 Hydroxy acid transport diffusion C100   periplasm, no gene assigned.
- 3 Hydroxy 4Z decenic acid [periplasm] ⇌ 3 Hydroxy 4Z decenic acid [cytosol]. R 3 Hydroxy acid transport diffusion C101   periplasm, no gene assigned.
- 3 Hydroxydodecanoic acid [periplasm] ⇌ 3 Hydroxydodecanoic acid [cytosol]. R 3 Hydroxy acid transport diffusion C120   periplasm, no gene assigned.
- 3 Hydroxydodecanoic 5 en acid [periplasm] ⇌ 3 Hydroxydodecanoic 5 en acid [cytosol]. R 3 Hydroxy acid transport diffusion C121   periplasm, no gene assigned.
- 3 Hydroxytetradecanoic acid [periplasm] ⇌ 3 Hydroxytetradecanoic acid [cytosol]. R 3 Hydroxy acid transport diffusion C140   periplasm, no gene assigned.
- 3 hydroxy 5Z tetradecenic acid [periplasm] ⇌ 3 hydroxy 5Z tetradecenic acid [cytosol]. R 3 Hydroxy acid transport diffusion C141   periplasm, no gene assigned.
- 3 hydroxy cis myristol 7 en [periplasm] ⇌ 3 hydroxy cis myristol 7 en [cytosol]. R 3 Hydroxy acid transport diffusion C141   periplasm, no gene assigned.
- 3 hydroxy 5Z 8Z tetradecedienic acid [periplasm] ⇌ 3 hydroxy 5Z 8Z tetradecedienic acid [cytosol]. R 3 Hydroxy acid transport diffusion C142   periplasm, no gene assigned.
- 3 Hydroxyhexadecanoic acid [periplasm] ⇌ 3 Hydroxyhexadecanoic acid [cytosol]. R 3 Hydroxy acid transport diffusion C160   periplasm, no gene assigned.
- 3 Hydroxypentanoic acid [periplasm] ⇌ 3 Hydroxypentanoic acid [cytosol]. R 3 Hydroxy acid transport diffusion C50   periplasm, no gene assigned.
- 3 hydroxyhexanoic acid [periplasm] ⇌ 3 hydroxyhexanoic acid [cytosol]. R 3 Hydroxy acid transport diffusion C60   periplasm, no gene assigned.
- 3 hydroxyoctanoic acid [periplasm] ⇌ 3 hydroxyoctanoic acid [cytosol]. R 3 Hydroxy acid transport diffusion C80   periplasm, no gene assigned.
- 3 Hydroxy 10 phenyldecanoic acid [periplasm] ⇌ 3 Hydroxy 10 phenyldecanoic acid [cytosol]. R 3 Hydroxyphenyl acid transport diffusion C100   periplasm, no gene assigned.
- 3 Hydroxy 5 phenylpentanoic acic [periplasm] ⇌ 3 Hydroxy 5 phenylpentanoic acic [cytosol]. R 3 Hydroxyphenyl acid transport diffusion C50   periplasm, no gene assigned.
- 3 Hydroxy 6 phenylhexanoic acid [periplasm] ⇌ 3 Hydroxy 6 phenylhexanoic acid [cytosol]. R 3 Hydroxyphenyl acid transport diffusion C60   periplasm, no gene assigned.
- 3 Hydroxy 7 phenylheptanoic acid [periplasm] ⇌ 3 Hydroxy 7 phenylheptanoic acid [cytosol]. R 3 Hydroxyphenyl acid transport diffusion C70   periplasm, no gene assigned.
- 3 Hydroxy 8 phenyloctanoic acid [periplasm] ⇌ 3 Hydroxy 8 phenyloctanoic acid [cytosol]. R 3 Hydroxyphenyl acid transport diffusion C80   periplasm, no gene assigned.
- ATP [cytosol] + H2O [cytosol] + D-Ribose [periplasm] → ADP [cytosol] + H+ [cytosol] + Phosphate [cytosol] + D-Ribose [cytosol]. D-ribose transport via ABC system (periplasm) (EC 3.6.3.17), encoded by CCNA_00903 or CCNA_02401 or (CCNA_00903 and CCNA_00904) or (CCNA_00903 and CCNA_02401) or (CCNA_00902 and CCNA_00903 and CCNA_00904).
- ATP [cytosol] + H2O [cytosol] + Salmochelin-S4 [cytosol] → ADP [cytosol] + H+ [cytosol] + Phosphate [cytosol] + Salmochelin-S4 [periplasm]. Salmochelin S4 transport via ABC system periplasm, encoded by CCNA_01060.
- Salmochelin-SX [periplasm] ⇌ Salmochelin-SX [cytosol]. Salmochelin SX facilitated transport periplasm, no gene assigned.
- Phosphoenolpyruvate [cytosol] + D-Sorbitol [periplasm] → Pyruvate [cytosol] + D-Sorbitol 6-phosphate [cytosol]. D-sorbitol transport via PEP:Pyr PTS (periplasm), encoded by CCNA_00892.
- H+ [periplasm] + Shikimate [periplasm] → H+ [cytosol] + Shikimate [cytosol]. Shikimate transport in via proton symport (periplasm), encoded by CCNA_01031.
- ATP [cytosol] + H2O [cytosol] + Sulfite [periplasm] → ADP [cytosol] + H+ [cytosol] + Phosphate [cytosol] + Sulfite [cytosol]. Sulfite transport via ABC system (periplasm), encoded by CCNA_01668 or (CCNA_00288 and CCNA_01668 and CCNA_01669 and CCNA_01670).
- Phosphoenolpyruvate [cytosol] + Sucrose [periplasm] → Pyruvate [cytosol] + Sucrose 6-phosphate [cytosol]. Sucrose transport via PEP:Pyr  (periplasm), encoded by CCNA_00892.
- ATP [cytosol] + H2O [cytosol] + Sulfoacetate [periplasm] → ADP [cytosol] + H+ [cytosol] + Phosphate [cytosol] + Sulfoacetate [cytosol]. Sulfoacetate transport via ABC system (periplasm), encoded by CCNA_01907 or CCNA_01908 or CCNA_02717 or (CCNA_01907 and CCNA_02718).
- Trans 4 Hydroxycinnamate [periplasm] ⇌ Trans 4 Hydroxycinnamate [cytosol]. T4HCINNM transport via diffusion  periplasm, no gene assigned.
- ATP [cytosol] + H2O [cytosol] + Taurine [periplasm] → ADP [cytosol] + H+ [cytosol] + Phosphate [cytosol] + Taurine [cytosol]. Taurine transport via ABC system (periplasm) (EC 3.6.3.36), encoded by CCNA_01907 or CCNA_01908 or CCNA_02717 or (CCNA_01907 and CCNA_01908) or (CCNA_01908 and CCNA_02717).
- Thiocyanate [periplasm] ⇌ Thiocyanate [cytosol]. Thiocyanate transport via diffusion  periplasm to periplasm, spontaneous (no gene).
- H+ [periplasm] + Thymine [periplasm] → H+ [cytosol] + Thymine [cytosol]. Thymine transport out via proton antiport  periplasm, encoded by CCNA_02432.
- 2 4 6 Trinitrotoluene [periplasm] → 2 4 6 Trinitrotoluene [cytosol]. Trinitrotoluene transport via diffusion  periplasm to cytosol  irreversible, no gene assigned.
- Phosphoenolpyruvate [cytosol] + Trehalose [periplasm] → Pyruvate [cytosol] + Alpha,alpha'-Trehalose 6-phosphate [cytosol]. Trehalose transport via PEP:Pyr PTS (periplasm) (EC 2.7.1.69), encoded by CCNA_00892.
- H+ [periplasm] + Tetracycline [periplasm] → H+ [cytosol] + Tetracycline [cytosol]. Tetracycline transport, no gene assigned.
- H+ [periplasm] + Xanthosine [periplasm] → H+ [cytosol] + Xanthosine [cytosol]. Xanthosine transport via proton symport (periplasm), encoded by CCNA_01700.
- ATP [cytosol] + H2O [cytosol] + D-Xylose [periplasm] → ADP [cytosol] + H+ [cytosol] + Phosphate [cytosol] + D-Xylose [cytosol]. D-xylose transport via ABC system (periplasm), encoded by CCNA_00903.
- H+ [periplasm] + Potassium [periplasm] + Zinc [cytosol] → H+ [cytosol] + Potassium [cytosol] + Zinc [periplasm]. Zinc transport out via antiport (periplasm), encoded by CCNA_00305 or CCNA_01261 or (CCNA_03218 and CCNA_03301).
- ATP [cytosol] + H2O [cytosol] + (2R,4S)-2-methyl-2,3,3,4-tetrahydroxytetrahydrofuran [periplasm] → ADP [cytosol] + H+ [cytosol] + (2R,4S)-2-methyl-2,3,3,4-tetrahydroxytetrahydrofuran [cytosol] + Phosphate [cytosol]. Autoinducer-2 ABC transporter, no gene assigned.
- (2R,4S)-2-methyl-2,3,3,4-tetrahydroxytetrahydrofuran [cytosol] → (2R,4S)-2-methyl-2,3,3,4-tetrahydroxytetrahydrofuran [periplasm]. Quorum signal AI-2 exporter, encoded by CCNA_00087.
- L-Arabinose [periplasm] + ATP [cytosol] + H2O [cytosol] → ADP [cytosol] + L-Arabinose [cytosol] + H+ [cytosol] + Phosphate [cytosol]. L-arabinose transport via ABC system (periplasm) (EC 3.6.3.17), encoded by CCNA_00903.
- L-Arabinose [cytosol] + H+ [periplasm] → L-Arabinose [periplasm] + H+ [cytosol]. L-arabinose transport via proton antiport (periplasm), no gene assigned.
- D-Carnitine [periplasm] + H+ [periplasm] → D-Carnitine [cytosol] + H+ [cytosol]. D-carnitine outward transport (H+ antiport), encoded by CCNA_01031.
- D-Carnitine [cytosol] + L-Carnitine [periplasm] → D-Carnitine [periplasm] + L-Carnitine [cytosol]. L-carnitine/D-carnitine antiporter (periplasm), no gene assigned.
- ATP [cytosol] + Chromate [periplasm] + H2O [cytosol] → ADP [cytosol] + Chromate [cytosol] + H+ [cytosol] + Phosphate [cytosol]. Chromate transport via ABC system (periplasm), encoded by CCNA_01668 or (CCNA_00288 and CCNA_01668 and CCNA_01669 and CCNA_01670).
- Chromate [cytosol] + H+ [periplasm] → Chromate [periplasm] + H+ [cytosol]. Chromate transport out via proton antiport (cytoplasm to periplasm), encoded by CCNA_01153.
- ATP [cytosol] + L-Cysteine [cytosol] + H2O [cytosol] → ADP [cytosol] + L-Cysteine [periplasm] + H+ [cytosol] + Phosphate [cytosol]. L-cysteine export via ABC system (cytoplasm to periplasm) (EC 3.6.3.21), encoded by CCNA_00799 or (CCNA_00798 and CCNA_00799).
- ATP [cytosol] + L-Cysteine [periplasm] + H2O [cytosol] → ADP [cytosol] + L-Cysteine [cytosol] + H+ [cytosol] + Phosphate [cytosol]. L-cysteine uptake via ABC system (periplasm) (EC 3.6.3.21), encoded by CCNA_01506 and CCNA_01507 and CCNA_01508.
- L-Cysteine [cytosol] → L-Cysteine [periplasm]. L-cysteine export via facilitated transport, encoded by CCNA_02651 or CCNA_03187.
- D Arabinose [periplasm] + ATP [cytosol] + H2O [cytosol] → ADP [cytosol] + D Arabinose [cytosol] + H+ [cytosol] + Phosphate [cytosol]. D-arabinose transport via ABC system (periplasm), encoded by CCNA_00903.
- D Arabinose [cytosol] + H+ [periplasm] → D Arabinose [periplasm] + H+ [cytosol]. D-arabinose transport via proton antiport (periplasm), no gene assigned.
- Fe2+ [periplasm] + GTP [cytosol] + H2O [cytosol] → Fe2+ [cytosol] + GDP [cytosol] + H+ [cytosol] + Phosphate [cytosol]. Iron (II) transport via ABC system (GTP) (periplasm), encoded by CCNA_00512 or CCNA_01726.
- Fe2+ [cytosol] + H+ [periplasm] + Potassium [periplasm] → Fe2+ [periplasm] + H+ [cytosol] + Potassium [cytosol]. Iron(II) transport out via antiport (periplasm), encoded by CCNA_01261 or (CCNA_03218 and CCNA_03301).
- Glycine betaine [periplasm] + H+ [periplasm] → Glycine betaine [cytosol] + H+ [cytosol]. Glycine betaine transport via proton symport (periplasm), encoded by CCNA_01031.
- Glycine betaine [cytosol] + H+ [periplasm] → Glycine betaine [periplasm] + H+ [cytosol]. Glycine betaine transport via proton antiport (periplasm), encoded by CCNA_03556.
- H+ [periplasm] + L-Homoserine [cytosol] → H+ [cytosol] + L-Homoserine [periplasm]. L-homoserineserine efflux via proton symport, encoded by CCNA_00125 or CCNA_03581.
- H+ [periplasm] + L-Homoserine [periplasm] → H+ [cytosol] + L-Homoserine [cytosol]. L homoserine via proton symport, no gene assigned.
- ATP [cytosol] + H2O [cytosol] + L-Isoleucine [periplasm] → ADP [cytosol] + H+ [cytosol] + L-Isoleucine [cytosol] + Phosphate [cytosol]. L-isoleucine transport via ABC system (periplasm), encoded by CCNA_01335.
- H+ [periplasm] + L-Isoleucine [cytosol] → H+ [cytosol] + L-Isoleucine [periplasm]. L-isoleucine transport out via proton antiport (periplasm), no gene assigned.
- ATP [cytosol] + H2O [cytosol] + L-Methionine [periplasm] → ADP [cytosol] + H+ [cytosol] + L-Methionine [cytosol] + Phosphate [cytosol]. L-methionine transport via ABC system (periplasm), encoded by CCNA_02006 or CCNA_02299 or (CCNA_02747 and CCNA_02750 and CCNA_02751).
- H+ [periplasm] + L-Methionine [cytosol] → H+ [cytosol] + L-Methionine [periplasm]. L-methionine tranport out via proton antiport (periplasm), no gene assigned.
- ATP [cytosol] + H2O [cytosol] + Protoheme [periplasm] → ADP [cytosol] + H+ [cytosol] + Protoheme [cytosol] + Phosphate [cytosol]. Protoheme transport via ABC system  periplasm to cytosol, encoded by CCNA_01250 and CCNA_01251.
- ATP [cytosol] + H2O [cytosol] + Protoheme [cytosol] → ADP [cytosol] + H+ [cytosol] + Protoheme [periplasm] + Phosphate [cytosol]. Protoheme transport via ABC system (periplasm) (EC 3.6.3.41), encoded by (CCNA_03782 and CCNA_03786) or (CCNA_03783 and CCNA_03786) or (CCNA_02849 and CCNA_03782 and CCNA_03786) or (CCNA_03782 and CCNA_03783 and CCNA_03786).
- ATP [cytosol] + H2O [cytosol] + Spermidine [periplasm] → ADP [cytosol] + H+ [cytosol] + Phosphate [cytosol] + Spermidine [cytosol]. Spermidine transport via ABC system (periplasm) (EC 3.6.3.31), encoded by CCNA_03236 and CCNA_03238.
- H+ [periplasm] + Spermidine [cytosol] → H+ [cytosol] + Spermidine [periplasm]. Spermidine transport out via proton antiport (periplasm), encoded by CCNA_03556.
- ATP [cytosol] + H2O [cytosol] + L-Threonine [periplasm] → ADP [cytosol] + H+ [cytosol] + Phosphate [cytosol] + L-Threonine [cytosol]. L-threonine transport via ABC system (periplasm), encoded by CCNA_01335.
- H+ [periplasm] + L-Threonine [cytosol] → H+ [cytosol] + L-Threonine [periplasm]. L-threonine efflux transport via proton antiport (periplasm), encoded by CCNA_00488 or CCNA_03581.
- ATP [cytosol] + H2O [cytosol] + L-Valine [periplasm] → ADP [cytosol] + H+ [cytosol] + Phosphate [cytosol] + L-Valine [cytosol]. L-valine transport via ABC system (periplasm), encoded by CCNA_01335.
- H+ [periplasm] + L-Valine [cytosol] → H+ [cytosol] + L-Valine [periplasm]. L-valine transport out via proton antiport (periplasm), no gene assigned.